A KEGG organism pathway
Organism: Psychrobacter sp. KH172YL61 (Prokaryotes > Bacteria > other Gammaproteobacteria > Psychrobacter)
Genes are placed on KEGG's reference pathway by orthology. The organism may not use every step.

[Reaction sequence 1]
(1) IMP => Xanthosine 5'-phosphate. IMP + NAD+ + H2O <=> Xanthosine 5'-phosphate + NADH + H+ (R01130, EC 1.1.1.205). Catalysed by IMP dehydrogenase: guaB (PKHYL_16930).
(2) Xanthosine 5'-phosphate => GMP. ATP + Xanthosine 5'-phosphate + Ammonia <=> AMP + Diphosphate + GMP (R01230, EC 6.3.5.2). Catalysed by GMP synthase (glutamine-hydrolysing): PKHYL_00320. Alternatively: ATP + Xanthosine 5'-phosphate + L-Glutamine + H2O <=> AMP + Diphosphate + GMP + L-Glutamate (R01231, EC 6.3.5.2). Catalysed by GMP synthase (glutamine-hydrolysing): PKHYL_00320.
(3) GMP <=> GDP. ATP + GMP <=> ADP + GDP (R00332, EC 2.7.4.8). Catalysed by guanylate kinase: gmk (PKHYL_33080).
(4) GDP <=> GTP. ATP + GDP <=> ADP + GTP (R00330, EC 2.7.4.6). Catalysed by nucleoside-diphosphate kinase: ndk (PKHYL_30060).

[Reaction sequence 2]
(1) IMP => N6-(1,2-Dicarboxyethyl)-AMP. GTP + IMP + L-Aspartate <=> GDP + Orthophosphate + N6-(1,2-Dicarboxyethyl)-AMP (R01135, EC 6.3.4.4). Catalysed by adenylosuccinate synthase: purA (PKHYL_30120).
(2) N6-(1,2-Dicarboxyethyl)-AMP => AMP. N6-(1,2-Dicarboxyethyl)-AMP <=> Fumarate + AMP (R01083, EC 4.3.2.2). Catalysed by adenylosuccinate lyase: purB (PKHYL_23220).
(3) AMP <=> ADP. ATP + AMP <=> 2 ADP (R00127, EC 2.7.4.3). Catalysed by adenylate kinase: adk (PKHYL_11980).
(4) ADP <=> ATP. ATP + NDP <=> ADP + Nucleoside triphosphate (R00331, EC 2.7.4.6). Catalysed by nucleoside-diphosphate kinase: ndk.

[Reaction sequence 3]
(1) ADP => dADP. dADP + Thioredoxin disulfide + H2O <=> Thioredoxin + ADP (R02017, EC 1.17.4.1). Catalysed by ribonucleoside-diphosphate reductase alpha chain: PKHYL_23730; ribonucleoside-diphosphate reductase beta chain: nrdB (PKHYL_23830).
(2) dADP <=> dATP. ATP + dADP <=> ADP + dATP (R01137, EC 2.7.4.6). Catalysed by nucleoside-diphosphate kinase: ndk.
(3) New starting compound: GDP => dGDP. dGDP + Thioredoxin disulfide + H2O <=> GDP + Thioredoxin (R02019, EC 1.17.4.1). Catalysed by ribonucleoside-diphosphate reductase alpha chain: PKHYL_23730; ribonucleoside-diphosphate reductase beta chain: nrdB.
(4) dGDP <=> dGTP. ATP + dGDP <=> ADP + dGTP (R01857, EC 2.7.4.6). Catalysed by nucleoside-diphosphate kinase: ndk.
(5) New starting compound: CDP => dCDP. dCDP + Thioredoxin disulfide + H2O <=> Thioredoxin + CDP (R02024, EC 1.17.4.1). Catalysed by ribonucleoside-diphosphate reductase alpha chain: PKHYL_23730; ribonucleoside-diphosphate reductase beta chain: nrdB.
(6) dCDP => dCTP. ATP + dCDP <=> ADP + dCTP (R02326, EC 2.7.4.6). Catalysed by nucleoside-diphosphate kinase: ndk.
(7) New starting compound: UDP => dUDP. dUDP + Thioredoxin disulfide + H2O <=> Thioredoxin + UDP (R02018, EC 1.17.4.1). Catalysed by ribonucleoside-diphosphate reductase alpha chain: PKHYL_23730; ribonucleoside-diphosphate reductase beta chain: nrdB.
(8) dUDP => dUTP. ATP + dUDP <=> ADP + dUTP (R02331, EC 2.7.4.6). Catalysed by nucleoside-diphosphate kinase: ndk.

[Reaction sequence 4]
(1) GMP => Guanosine. GMP + H2O <=> Guanosine + Orthophosphate (R01227, EC 3.1.3.5). Catalysed by 5'/3'-nucleotidase: surE (PKHYL_29880).
(2) Guanosine <=> Guanine. Guanosine + Orthophosphate <=> Guanine + alpha-D-Ribose 1-phosphate (R02147, EC 2.4.2.1). Catalysed by purine/pyrimidine-nucleoside phosphorylase: PKHYL_01030, PKHYL_14580.
(3) Guanine => Xanthine. Guanine + H2O <=> Xanthine + Ammonia (R01676, EC 3.5.4.3). Catalysed by guanine deaminase: PKHYL_23500.
(4) Xanthine => Urate. Xanthine + NAD+ + H2O <=> Urate + NADH + H+ (R02103, EC 1.17.1.4). Catalysed by xanthine dehydrogenase YagR molybdenum-binding subunit: PKHYL_08340; xanthine dehydrogenase YagS FAD-binding subunit: PKHYL_08320; xanthine dehydrogenase small subunit: xdhA (PKHYL_23540); xanthine dehydrogenase large subunit: PKHYL_23530.

[Reaction sequence 5 (genes listed for only part of it)]
(1) 5-Phospho-alpha-D-ribose 1-diphosphate + L-Glutamine => 5-Phosphoribosylamine. Reaction R01072. No gene is listed for this step.
(2) 5-Phosphoribosylamine => 5'-Phosphoribosylglycinamide. ATP + 5-Phosphoribosylamine + Glycine <=> ADP + Orthophosphate + 5'-Phosphoribosylglycinamide (R04144, EC 6.3.4.13). Catalysed by phosphoribosylamine---glycine ligase: PKHYL_19340.
(3) 5'-Phosphoribosylglycinamide => 5'-Phosphoribosyl-N-formylglycinamide. 10-Formyltetrahydrofolate + 5'-Phosphoribosylglycinamide <=> Tetrahydrofolate + 5'-Phosphoribosyl-N-formylglycinamide (R04325, EC 2.1.2.2). Catalysed by phosphoribosylglycinamide formyltransferase 1: purN (PKHYL_09450).
(4) 5'-Phosphoribosyl-N-formylglycinamide => 2-(Formamido)-N1-(5'-phosphoribosyl)acetamidine. ATP + 5'-Phosphoribosyl-N-formylglycinamide + L-Glutamine + H2O <=> ADP + Orthophosphate + 2-(Formamido)-N1-(5'-phosphoribosyl)acetamidine + L-Glutamate (R04463, EC 6.3.5.3). Catalysed by phosphoribosylformylglycinamidine synthase: PKHYL_03370.
(5) 2-(Formamido)-N1-(5'-phosphoribosyl)acetamidine => Aminoimidazole ribotide. ATP + 2-(Formamido)-N1-(5'-phosphoribosyl)acetamidine <=> ADP + Orthophosphate + Aminoimidazole ribotide (R04208, EC 6.3.3.1). Catalysed by phosphoribosylformylglycinamidine cyclo-ligase: purM (PKHYL_09460).
(6) Aminoimidazole ribotide => 5-Carboxyamino-1-(5-phospho-D-ribosyl)imidazole. ATP + Aminoimidazole ribotide + HCO3- <=> ADP + Orthophosphate + 5-Carboxyamino-1-(5-phospho-D-ribosyl)imidazole (R07404, EC 6.3.4.18). Catalysed by 5-(carboxyamino)imidazole ribonucleotide synthase: purK (PKHYL_04830).
(7) 5-Carboxyamino-1-(5-phospho-D-ribosyl)imidazole <=> 1-(5-Phospho-D-ribosyl)-5-amino-4-imidazolecarboxylate (R07405, EC 5.4.99.18). Catalysed by 5-(carboxyamino)imidazole ribonucleotide mutase: purE (PKHYL_04840).
(8) 1-(5-Phospho-D-ribosyl)-5-amino-4-imidazolecarboxylate <=> 1-(5'-Phosphoribosyl)-5-amino-4-(N-succinocarboxamide)-imidazole. ATP + 1-(5-Phospho-D-ribosyl)-5-amino-4-imidazolecarboxylate + L-Aspartate <=> ADP + Orthophosphate + 1-(5'-Phosphoribosyl)-5-amino-4-(N-succinocarboxamide)-imidazole (R04591, EC 6.3.2.6). Catalysed by phosphoribosylaminoimidazole-succinocarboxamide synthase: purC (PKHYL_02490).
(9) 1-(5'-Phosphoribosyl)-5-amino-4-(N-succinocarboxamide)-imidazole <=> 1-(5'-Phosphoribosyl)-5-amino-4-imidazolecarboxamide. 1-(5'-Phosphoribosyl)-5-amino-4-(N-succinocarboxamide)-imidazole <=> Fumarate + 1-(5'-Phosphoribosyl)-5-amino-4-imidazolecarboxamide (R04559, EC 4.3.2.2). Catalysed by adenylosuccinate lyase: purB.
(10) 1-(5'-Phosphoribosyl)-5-amino-4-imidazolecarboxamide => 1-(5'-Phosphoribosyl)-5-formamido-4-imidazolecarboxamide. Reaction R04560 or R06975. No gene is listed for this step.
(11) 1-(5'-Phosphoribosyl)-5-formamido-4-imidazolecarboxamide <=> IMP. Reaction R01127. No gene is listed for this step.

[Reaction sequence 6 (genes listed for only part of it)]
(1) Xanthine => Urate. Reaction R02103 (PKHYL_08340, PKHYL_08320, xdhA, PKHYL_23530), as in step 4 of reaction sequence 4.
(2) Urate => 5-Hydroxyisourate. Reaction R02106 or R09514. No gene is listed for this step.
(3) 5-Hydroxyisourate => 5-Hydroxy-2-oxo-4-ureido-2,5-dihydro-1H-imidazole-5-carboxylate. 5-Hydroxyisourate + H2O <=> 5-Hydroxy-2-oxo-4-ureido-2,5-dihydro-1H-imidazole-5-carboxylate (R06601, EC 3.5.2.17). Catalysed by 5-hydroxyisourate hydrolase: PKHYL_23420.
(4) 5-Hydroxy-2-oxo-4-ureido-2,5-dihydro-1H-imidazole-5-carboxylate => (S)-Allantoin. 5-Hydroxy-2-oxo-4-ureido-2,5-dihydro-1H-imidazole-5-carboxylate <=> (S)-Allantoin + CO2 (R06604, EC 4.1.1.97). Catalysed by 2-oxo-4-hydroxy-4-carboxy-5-ureidoimidazoline decarboxylase: uao (PKHYL_23410).
(5) (S)-Allantoin <=> Allantoate. (S)-Allantoin + H2O <=> Allantoate (R02425, EC 3.5.2.5). Catalysed by allantoinase: PKHYL_23450.
(6) Allantoate <=> Urea. Allantoate + H2O <=> (S)-Ureidoglycolate + Urea (R02422, EC 3.5.3.4). Catalysed by allantoicase: PKHYL_23470.

[Reaction sequence 7 (genes listed for only part of it)]
(1) AMP => IMP. Reaction R00181. No gene is listed for this step.
(2) IMP => Inosine. IMP + H2O <=> Inosine + Orthophosphate (R01126, EC 3.1.3.5). Catalysed by 5'/3'-nucleotidase: surE.
(3) From the substrate of step 1: AMP => Adenosine. AMP + H2O <=> Adenosine + Orthophosphate (R00183, EC 3.1.3.5). Catalysed by 5'/3'-nucleotidase: surE.
(4) Adenosine => Inosine. Reaction R01560. No gene is listed for this step.
(5) Inosine <=> Hypoxanthine. Inosine + Orthophosphate <=> Hypoxanthine + alpha-D-Ribose 1-phosphate (R01863, EC 2.4.2.1). Catalysed by purine/pyrimidine-nucleoside phosphorylase: PKHYL_01030, PKHYL_14580.
(6) Hypoxanthine => Xanthine. Hypoxanthine + NAD+ + H2O <=> Xanthine + NADH + H+ (R01768, EC 1.17.1.4). Catalysed by xanthine dehydrogenase YagR molybdenum-binding subunit: PKHYL_08340; xanthine dehydrogenase YagS FAD-binding subunit: PKHYL_08320; xanthine dehydrogenase small subunit: xdhA; xanthine dehydrogenase large subunit: PKHYL_23530.
(7) Xanthine => Urate. Reaction R02103 (PKHYL_08340, PKHYL_08320, xdhA, PKHYL_23530), as in step 4 of reaction sequence 4.

[Further reactions]
* D-Ribose 5-phosphate => 5-Phospho-alpha-D-ribose 1-diphosphate. ATP + D-Ribose 5-phosphate <=> AMP + 5-Phospho-alpha-D-ribose 1-diphosphate (R01049, EC 2.7.6.1). Catalysed by ribose-phosphate pyrophosphokinase: prs (PKHYL_02830).
* 1-(5'-Phosphoribosyl)-5-amino-4-imidazolecarboxamide <=> 5-Amino-4-imidazolecarboxyamide. 1-(5'-Phosphoribosyl)-5-amino-4-imidazolecarboxamide + Diphosphate <=> 5-Amino-4-imidazolecarboxyamide + 5-Phospho-alpha-D-ribose 1-diphosphate (R04378, EC 2.4.2.7). Catalysed by adenine phosphoribosyltransferase: apt (PKHYL_22190).
* Adenine => Hypoxanthine. Adenine + H2O <=> Hypoxanthine + Ammonia (R01244, EC 3.5.4.2). Catalysed by adenine deaminase: add (PKHYL_07360).
* Hypoxanthine => IMP. IMP + Diphosphate <=> Hypoxanthine + 5-Phospho-alpha-D-ribose 1-diphosphate (R01132, EC 2.4.2.8). Catalysed by hypoxanthine phosphoribosyltransferase: PKHYL_20770.
* dAMP <=> dADP. ATP + dAMP <=> ADP + dADP (R01547, EC 2.7.4.3). Catalysed by adenylate kinase: adk.
* dAMP <=> Deoxyadenosine. dAMP + H2O <=> Deoxyadenosine + Orthophosphate (R02088, EC 3.1.3.5). Catalysed by 5'/3'-nucleotidase: surE.
* AMP <=> Adenine. AMP + Diphosphate <=> Adenine + 5-Phospho-alpha-D-ribose 1-diphosphate (R00190, EC 2.4.2.7). Catalysed by adenine phosphoribosyltransferase: apt.
* Adenosine <=> Adenine. Adenosine + Orthophosphate <=> Adenine + alpha-D-Ribose 1-phosphate (R01561, EC 2.4.2.1). Catalysed by purine/pyrimidine-nucleoside phosphorylase: PKHYL_01030, PKHYL_14580.
* Xanthine => Xanthosine 5'-phosphate. Xanthosine 5'-phosphate + Diphosphate <=> Xanthine + 5-Phospho-alpha-D-ribose 1-diphosphate (R02142, EC 2.4.2.8). Catalysed by hypoxanthine phosphoribosyltransferase: PKHYL_20770.
* Xanthosine 5'-phosphate => Xanthosine. Xanthosine 5'-phosphate + H2O <=> Xanthosine + Orthophosphate (R02719, EC 3.1.3.5). Catalysed by 5'/3'-nucleotidase: surE.
* Xanthosine <=> Xanthine. Xanthosine + Orthophosphate <=> Xanthine + alpha-D-Ribose 1-phosphate (R02297, EC 2.4.2.1). Catalysed by purine/pyrimidine-nucleoside phosphorylase: PKHYL_01030, PKHYL_14580.
* (S)-Ureidoglycolate <=> Urea + Glyoxylate. (S)-Ureidoglycolate <=> Glyoxylate + Urea (R00776, EC 4.3.2.3). Catalysed by ureidoglycolate lyase: allA (PKHYL_23480).
* Urea => HCO3- + Ammonia. Urea + 2 H2O <=> HCO3- + 2 Ammonia (R13420, EC 3.5.1.5). Catalysed by urease subunit alpha: PKHYL_36660, PKHYL_36670; urease subunit gamma: ureA (PKHYL_36680).
* P1,P4-Bis(5'-adenosyl)tetraphosphate => ADP. P1,P4-Bis(5'-adenosyl)tetraphosphate + H2O <=> 2 ADP (R00125, EC 3.6.1.41). Catalysed by bis(5'-nucleosyl)-tetraphosphatase (symmetrical): PKHYL_18330.
* ATP => AMP. ATP + H2O <=> AMP + Diphosphate (R00087, EC 3.6.1.9). Catalysed by nucleoside triphosphate diphosphatase: mazG (PKHYL_01880).
* ATP => 3',5'-Cyclic AMP. ATP <=> 3',5'-Cyclic AMP + Diphosphate (R00089, EC 4.6.1.1). Catalysed by adenylate cyclase: PKHYL_27790.
* 3',5'-Cyclic AMP => AMP. 3',5'-Cyclic AMP + H2O <=> AMP (R00191, EC 3.1.4.53). Catalysed by 3',5'-cyclic-AMP phosphodiesterase: cpdA (PKHYL_38960).
* Guanine => GMP. GMP + Diphosphate <=> Guanine + 5-Phospho-alpha-D-ribose 1-diphosphate (R01229, EC 2.4.2.8). Catalysed by hypoxanthine phosphoribosyltransferase: PKHYL_20770.
* dGTP => dGMP. dGTP + H2O <=> dGMP + Diphosphate (R01855, EC 3.6.1.-). Catalysed by XTP/dITP diphosphohydrolase: PKHYL_36580.
* dGMP <=> Deoxyguanosine. dGMP + H2O <=> Deoxyguanosine + Orthophosphate (R01968, EC 3.1.3.5). Catalysed by 5'/3'-nucleotidase: surE.
* dGMP <=> dGDP. ATP + dGMP <=> ADP + dGDP (R02090, EC 2.7.4.8). Catalysed by guanylate kinase: gmk.
* N6-Succino-2-amino-2'-deoxyadenylate => dZMP. N6-Succino-2-amino-2'-deoxyadenylate <=> dZMP + Fumarate (R12851, EC 4.3.2.2). Catalysed by adenylosuccinate lyase: purB.
* dZMP => dZDP. dZMP + ATP <=> dZDP + ADP (R12852, EC 2.7.4.8). Catalysed by guanylate kinase: gmk.
* dZDP => dZTP. dZDP + ATP <=> dZTP + ADP (R12853, EC 2.7.4.6). Catalysed by nucleoside-diphosphate kinase: ndk.
* dGTP => Deoxyguanosine. dGTP + H2O <=> Deoxyguanosine + Triphosphate (R01856, EC 3.1.5.1). Catalysed by dGTPase: PKHYL_25720.
* GTP => GMP. GTP + H2O <=> GMP + Diphosphate (R00426, EC 3.6.1.9). Catalysed by nucleoside triphosphate diphosphatase: mazG.
* GTP => Guanosine 3'-diphosphate 5'-triphosphate. ATP + GTP <=> AMP + Guanosine 3'-diphosphate 5'-triphosphate (R00429, EC 2.7.6.5). Catalysed by GTP pyrophosphokinase: PKHYL_06140.
* Guanosine 3'-diphosphate 5'-triphosphate <=> Guanosine 3',5'-bis(diphosphate). Guanosine 3'-diphosphate 5'-triphosphate + H2O <=> Guanosine 3',5'-bis(diphosphate) + Orthophosphate (R03409, EC 3.6.1.11, 3.6.1.40). Catalysed by exopolyphosphatase / guanosine-5'-triphosphate,3'-diphosphate pyrophosphatase: ppx (PKHYL_02680).
* GTP => 3',5'-Cyclic GMP. GTP <=> 3',5'-Cyclic GMP + Diphosphate (R00434, EC 4.6.1.1). Catalysed by adenylate cyclase: PKHYL_27790.
* IDP <=> ITP. ATP + IDP <=> ADP + ITP (R00722, EC 2.7.4.6). Catalysed by nucleoside-diphosphate kinase: ndk.
* ITP => IMP. ITP + H2O <=> IMP + Diphosphate (R00720, EC 3.6.1.66). Catalysed by XTP/dITP diphosphohydrolase: PKHYL_36580; nucleoside triphosphate diphosphatase: mazG.
* alpha-D-Ribose 1-phosphate <=> D-Ribose 5-phosphate (R01057, EC 5.4.2.2). Catalysed by phosphomannomutase / phosphoglucomutase: algC (PKHYL_31150).
* XTP => Xanthosine 5'-phosphate. XTP + H2O <=> Xanthosine 5'-phosphate + Diphosphate (R02720, EC 3.6.1.66). Catalysed by XTP/dITP diphosphohydrolase: PKHYL_36580.
* dIDP <=> dITP. ATP + dIDP <=> ADP + dITP (R03530, EC 2.7.4.6). Catalysed by nucleoside-diphosphate kinase: ndk.
* dITP => 2'-Deoxyinosine 5'-phosphate. dITP + H2O <=> 2'-Deoxyinosine 5'-phosphate + Diphosphate (R03531, EC 3.6.1.66). Catalysed by XTP/dITP diphosphohydrolase: PKHYL_36580.
* 3'-AMP => Adenosine. 3'-AMP + H2O <=> Adenosine + Orthophosphate (R01562, EC 3.1.3.6). Catalysed by 5'/3'-nucleotidase: surE.
* Guanosine 3'-phosphate => Guanosine. Guanosine 3'-phosphate + H2O <=> Guanosine + Orthophosphate (R02148, EC 3.1.3.6). Catalysed by 5'/3'-nucleotidase: surE.
* Sulfate => Adenylyl sulfate. ATP + Sulfate <=> Diphosphate + Adenylyl sulfate (R00529, EC 2.7.7.4). Catalysed by sulfate adenylyltransferase: sat (PKHYL_19600).

This pathway is Purine metabolism - Psychrobacter sp. KH172YL61.
KEGG pathway pky00230
Class: Metabolism > Nucleotide metabolism

[Modules complete in this genome]
* Adenine ribonucleotide biosynthesis, IMP => ADP,ATP (M00049)
* Guanine ribonucleotide biosynthesis, IMP => GDP,GTP (M00050)
* Deoxyribonucleotide biosynthesis, ADP/GDP/CDP/UDP => dATP/dGTP/dCTP/dUTP (M00053)
* PRPP biosynthesis, ribose-5P => PRPP (M00005)
* Guanine ribonucleotide degradation, GMP => Urate (M00959)
